Fatty acid synthesis in Klebsiella pneumoniae subsp pneumoniae KPNIH10
Subsystem of AGORA2 Klebsiella pneumoniae subsp pneumoniae KPNIH10, a genome-scale metabolic model of Klebsiella pneumoniae subsp pneumoniae KPNIH10, version 2.01. It holds 137 reactions and 22 genes.
Reactions are grouped by the subsystem they have in other AGORA2 strains.

- FAD + Hexanoyl-CoA (n-C6:0CoA) <-> FADH2 + trans-Hex-2-enoyl-CoA in the cytoplasm. acyl-CoA dehydrogenase (hexanoyl-CoA) (EC 1.3.99.3), encoded by KPNIH10_RS05905 or WP_004151338.1 or KPNIH10_RS05895.
- FAD + Octanoyl-CoA (n-C8:0CoA) <-> FADH2 + trans-Oct-2-enoyl-CoA in the cytoplasm. acyl-CoA dehydrogenase (octanoyl-CoA) (EC 1.3.3.6, 1.3.8.7, 1.3.8.8), encoded by WP_004151338.1 or KPNIH10_RS05905 or KPNIH10_RS05895.
- (S)-3-Hydroxyoctanoyl-CoA <-> H2O + trans-Oct-2-enoyl-CoA in the cytoplasm. 3-hydroxyacyl-CoA dehydratase (3-hydroxyoctanoyl-CoA) (EC 4.2.1.17), encoded by KPNIH10_RS01010 or KPNIH10_RS19120.
- Decanoyl-CoA (n-C10:0CoA) + FAD <-> trans-Dec-2-enoyl-CoA + FADH2 in the cytoplasm. acyl-CoA dehydrogenase (decanoyl-CoA) (EC 1.3.99.3), encoded by WP_004151338.1 or KPNIH10_RS05905 or KPNIH10_RS05895.
- (S)-3-Hydroxydecanoyl-CoA <-> trans-Dec-2-enoyl-CoA + H2O in the cytoplasm. 3-hydroxyacyl-CoA dehydratase (3-hydroxydecanoyl-CoA) (EC 4.2.1.17), encoded by KPNIH10_RS01010 or KPNIH10_RS19120.
- Dodecanoyl-CoA (n-C12:0CoA) + FAD <-> trans-Dodec-2-enoyl-CoA + FADH2 in the cytoplasm. acyl-CoA dehydrogenase (dodecanoyl-CoA) (EC 1.3.3.6, 1.3.8.7, 1.3.8.8), encoded by KPNIH10_RS05895 or KPNIH10_RS05905 or WP_004151338.1.
- (S)-3-Hydroxydodecanoyl-CoA <-> trans-Dodec-2-enoyl-CoA + H2O in the cytoplasm. 3-hydroxyacyl-CoA dehydratase (3-hydroxydodecanoyl-CoA) (EC 4.2.1.17), encoded by KPNIH10_RS01010 or KPNIH10_RS19120.
- 10-methyl-trans-undec-2-enoyl-ACP + H+ + NADH -> 10-methyl-undecanoyl-ACP + NAD+ in the cytoplasm. 10-methyl-trans-undec-2-enoyl-ACPNAD+ oxidoreductase (A-specific) (EC 1.3.1.9), encoded by KPNIH10_RS11250.
- 10-methyl-undecanoyl-ACP + H+ + Malonyl-[acyl-carrier protein] -> 12-methyl-3-oxo-tridecanoyl-ACP + acyl carrier protein + CO2 in the cytoplasm. 10-methyl-undecanoyl-ACPmalonyl-[acyl-carrier-protein] C-acyltransferase (decarboxylating) (EC 2.3.1.41), encoded by KPNIH10_RS10165 and (KPNIH10_RS10185 or KPNIH10_RS13995).
- 12-methyl-3-oxo-tridecanoyl-ACP + H+ + NADPH <-> 12-methyl-3-hydroxy-tridecanoyl-ACP + NADP+ in the cytoplasm. 12-methyl-3-oxo-tridecanoyl-ACPNADP+ oxidoreductase (EC 1.1.1.100), encoded by KPNIH10_RS07420 or KPNIH10_RS05220 or KPNIH10_RS08615 or KPNIH10_RS13550 or KPNIH10_RS10175.
- acyl carrier protein + CO2 + H2O + Myristoyl-ACP (n-C14:0ACP) + 2 NADP+ -> Dodecanoyl-ACP (n-C12:0ACP) + 3 H+ + Malonyl-[acyl-carrier protein] + 2 NADPH in the cytoplasm. Fatty-acyl-ACP synthase (n-C14:0ACP), reversed, no gene assigned.
- Dodecanoyl-ACP (n-C12:0ACP) + H+ + Malonyl-[acyl-carrier protein] -> 3-Oxotetradecanoyl-[acyl-carrier protein] + acyl carrier protein + CO2 in the cytoplasm. 3-oxoacyl-[acyl-carrier-protein] synthase (n-C14:0) (EC 2.3.1.41), encoded by ((KPNIH10_RS13995 or KPNIH10_RS10185) and KPNIH10_RS10165) or KPNIH10_RS19070.
- 3-Oxotetradecanoyl-[acyl-carrier protein] + H+ + NADPH <-> (R)-3-Hydroxytetradecanoyl-[acyl-carrier protein] + NADP+ in the cytoplasm. 3-oxoacyl-[acyl-carrier-protein] reductase (n-C14:0) (EC 1.1.1.100), encoded by KPNIH10_RS07420 or KPNIH10_RS13550 or KPNIH10_RS05220 or KPNIH10_RS08615 or KPNIH10_RS10175.
- (R)-3-Hydroxytetradecanoyl-[acyl-carrier protein] -> H2O + trans-Tetradec-2-enoyl-[acyl-carrier protein] in the cytoplasm. 3-hydroxyacyl-[acyl-carrier-protein] dehydratase (n-C14:0) (EC 4.2.1.59), no gene assigned.
- H+ + NADH + trans-Tetradec-2-enoyl-[acyl-carrier protein] -> Myristoyl-ACP (n-C14:0ACP) + NAD+ in the cytoplasm. enoyl-[acyl-carrier-protein] reductase (NADH) (n-C14:0) (EC 1.3.1.9), encoded by KPNIH10_RS11250.
- H+ + Malonyl-[acyl-carrier protein] + Myristoyl-ACP (n-C14:0ACP) -> 3-Oxohexadecanoyl-[acyl-carrier protein] + acyl carrier protein + CO2 in the cytoplasm. 3-oxoacyl-[acyl-carrier-protein] synthase (n-C16:0) (EC 2.3.1.41), encoded by (KPNIH10_RS10165 and (KPNIH10_RS10185 or KPNIH10_RS13995)) or KPNIH10_RS19070.
- 3-Oxohexadecanoyl-[acyl-carrier protein] + H+ + NADPH <-> R-3-hydroxypalmitoyl-[acyl-carrier protein] + NADP+ in the cytoplasm. 3-oxoacyl-[acyl-carrier-protein] reductase (n-C16:0) (EC 1.1.1.100), encoded by KPNIH10_RS10175 or KPNIH10_RS08615 or KPNIH10_RS05220 or KPNIH10_RS13550 or KPNIH10_RS07420.
- H+ + Malonyl-[acyl-carrier protein] + Octanoyl-ACP (n-C8:0ACP) -> 3-Oxodecanoyl-[acyl-carrier protein] + acyl carrier protein + CO2 in the cytoplasm. 3-oxoacyl-[acyl-carrier-protein] synthase (n-C10:0) (EC 2.3.1.41), encoded by (KPNIH10_RS10165 and (KPNIH10_RS13995 or KPNIH10_RS10185)) or KPNIH10_RS19070.
- 3-Oxodecanoyl-[acyl-carrier protein] + H+ + NADPH <-> (R)-3-Hydroxydecanoyl-[acyl-carrier protein] + NADP+ in the cytoplasm. 3-oxoacyl-[acyl-carrier-protein] reductase (n-C10:0) (EC 1.1.1.100), encoded by KPNIH10_RS10175 or KPNIH10_RS08615 or KPNIH10_RS05220 or KPNIH10_RS13550 or KPNIH10_RS07420.
- (R)-3-Hydroxydecanoyl-[acyl-carrier protein] -> H2O + trans-Dec-2-enoyl-[acyl-carrier protein] in the cytoplasm. 3-hydroxyacyl-[acyl-carrier-protein] dehydratase (n-C10:0) (EC 4.2.1.59), no gene assigned.
- H+ + NADH + trans-Dec-2-enoyl-[acyl-carrier protein] -> Decanoyl-ACP (n-C10:0ACP) + NAD+ in the cytoplasm. enoyl-[acyl-carrier-protein] reductase (NADH) (n-C10:0) (EC 1.3.1.9), encoded by KPNIH10_RS11250.
- Decanoyl-ACP (n-C10:0ACP) + H+ + Malonyl-[acyl-carrier protein] -> 3-Oxododecanoyl-[acyl-carrier protein] + acyl carrier protein + CO2 in the cytoplasm. 3-oxoacyl-[acyl-carrier-protein] synthase (n-C12:0) (EC 2.3.1.41), encoded by (KPNIH10_RS10165 and (KPNIH10_RS13995 or KPNIH10_RS10185)) or KPNIH10_RS19070.
- 3-Oxododecanoyl-[acyl-carrier protein] + H+ + NADPH <-> (R)-3-Hydroxydodecanoyl-[acyl-carrier protein] + NADP+ in the cytoplasm. 3-oxoacyl-[acyl-carrier-protein] reductase (n-C12:0) (EC 1.1.1.100), encoded by KPNIH10_RS07420 or KPNIH10_RS08615 or KPNIH10_RS05220 or KPNIH10_RS13550 or KPNIH10_RS10175.
- (R)-3-Hydroxydodecanoyl-[acyl-carrier protein] -> H2O + trans-Dodec-2-enoyl-[acyl-carrier protein] in the cytoplasm. 3-hydroxyacyl-[acyl-carrier-protein] dehydratase (n-C12:0) (EC 4.2.1.59), no gene assigned.
- H+ + NADH + trans-Dodec-2-enoyl-[acyl-carrier protein] -> Dodecanoyl-ACP (n-C12:0ACP) + NAD+ in the cytoplasm. enoyl-[acyl-carrier-protein] reductase (NADH) (n-C12:0) (EC 1.3.1.9), encoded by KPNIH10_RS11250.
- 10-methyl-dodecanoyl-ACP + H+ + Malonyl-[acyl-carrier protein] -> 12-methyl-3-oxo-tetra-decanoyl-ACP + acyl carrier protein + CO2 in the cytoplasm. 10-methyl-dodecanoyl-ACPmalonyl-[acyl-carrier-protein] C-acyltransferase (decarboxylating) (EC 2.3.1.41), encoded by (KPNIH10_RS13995 or KPNIH10_RS10185) and KPNIH10_RS10165.
- 12-methyl-3-oxo-tetra-decanoyl-ACP + H+ + NADPH <-> 12-methyl-3-hydroxy-tetra-decanoyl-ACP + NADP+ in the cytoplasm. 12-methyl-3-oxo-tetra-decanoyl-ACPNADP+ oxidoreductase (EC 1.1.1.100), encoded by KPNIH10_RS07420 or KPNIH10_RS05220 or KPNIH10_RS08615 or KPNIH10_RS13550 or KPNIH10_RS10175.
- 12-methyl-3-hydroxy-tetra-decanoyl-ACP -> 12-methyl-trans-tetra-dec-2-enoyl-ACP + H2O in the cytoplasm. 12-methyl-3-hydroxy-tetra-decanoyl-ACP hydro-lyase (EC 4.2.1.59), no gene assigned.
- 12-methyl-trans-tetra-dec-2-enoyl-ACP + H+ + NADH -> 12-methyl-tetra-decanoyl-ACP + NAD+ in the cytoplasm. 12-methyl-trans-tetra-dec-2-enoyl-ACPNAD+ oxidoreductase (A-specific) (EC 1.3.1.9), encoded by KPNIH10_RS11250.
- 12-methyl-tetra-decanoyl-ACP + H+ + Malonyl-[acyl-carrier protein] -> 14-methyl-3-oxo-hexa-decanoyl-ACP + acyl carrier protein + CO2 in the cytoplasm. 12-methyl-tetra-decanoyl-ACPmalonyl-[acyl-carrier-protein] C-acyltransferase (decarboxylating) (EC 2.3.1.41), encoded by KPNIH10_RS10165 and (KPNIH10_RS10185 or KPNIH10_RS13995).
- 14-methyl-3-oxo-hexa-decanoyl-ACP + H+ + NADPH <-> 14-methyl-3-hydroxy-hexa-decanoyl-ACP + NADP+ in the cytoplasm. 14-methyl-3-oxo-hexa-decanoyl-ACPNADP+ oxidoreductase (EC 1.1.1.100), encoded by KPNIH10_RS10175 or KPNIH10_RS13550 or KPNIH10_RS08615 or KPNIH10_RS05220 or KPNIH10_RS07420.
- 14-methyl-3-hydroxy-hexa-decanoyl-ACP -> 14-methyl-trans-hexa-dec-2-enoyl-ACP + H2O in the cytoplasm. 14-methyl-3-hydroxy-hexa-decanoyl-ACP hydro-lyase (EC 4.2.1.59), no gene assigned.
- 14-methyl-trans-hexa-dec-2-enoyl-ACP + H+ + NADH -> 14-methyl-hexa-decanoyl-ACP + NAD+ in the cytoplasm. 14-methyl-trans-hexa-dec-2-enoyl-ACPNAD+ oxidoreductase (A-specific) (EC 1.3.1.9), encoded by KPNIH10_RS11250.
- 11-methyl-dodecanoyl-ACP + H+ + Malonyl-[acyl-carrier protein] -> 13-methyl-3-oxo-tetra-decanoyl-ACP + acyl carrier protein + CO2 in the cytoplasm. 11-methyl-dodecanoyl-ACPmalonyl-[acyl-carrier-protein] C-acyltransferase (decarboxylating) (EC 2.3.1.41), encoded by KPNIH10_RS10165 and (KPNIH10_RS13995 or KPNIH10_RS10185).
- 13-methyl-3-oxo-tetra-decanoyl-ACP + H+ + NADPH <-> 13-methyl-3-hydroxy-tetra-decanoyl-ACP + NADP+ in the cytoplasm. 13-methyl-3-oxo-tetra-decanoyl-ACPNADP+ oxidoreductase (EC 1.1.1.100), encoded by KPNIH10_RS10175 or KPNIH10_RS13550 or KPNIH10_RS05220 or KPNIH10_RS08615 or KPNIH10_RS07420.
- 13-methyl-3-hydroxy-tetra-decanoyl-ACP -> 13-methyl-trans-tetra-dec-2-enoyl-ACP + H2O in the cytoplasm. 13-methyl-3-hydroxy-tetra-decanoyl-ACP hydro-lyase (EC 4.2.1.59), no gene assigned.
- 13-methyl-trans-tetra-dec-2-enoyl-ACP + H+ + NADH -> 13-methyl-tetra-decanoyl-ACP + NAD+ in the cytoplasm. 13-methyl-trans-tetra-dec-2-enoyl-ACPNAD+ oxidoreductase (A-specific) (EC 1.3.1.9), encoded by KPNIH10_RS11250.
- 13-methyl-tetra-decanoyl-ACP + H+ + Malonyl-[acyl-carrier protein] -> 15-methyl-3-oxo-hexa-decanoyl-ACP + acyl carrier protein + CO2 in the cytoplasm. 13-methyl-tetra-decanoyl-ACPmalonyl-[acyl-carrier-protein] C-acyltransferase (decarboxylating) (EC 2.3.1.41), encoded by (KPNIH10_RS13995 or KPNIH10_RS10185) and KPNIH10_RS10165.
- 15-methyl-3-oxo-hexa-decanoyl-ACP + H+ + NADPH <-> 15-methyl-3-hydroxy-hexa-decanoyl-ACP + NADP+ in the cytoplasm. 15-methyl-3-oxo-hexa-decanoyl-ACPNADP+ oxidoreductase (EC 1.1.1.100), encoded by KPNIH10_RS10175 or KPNIH10_RS07420 or KPNIH10_RS05220 or KPNIH10_RS08615 or KPNIH10_RS13550.
- 15-methyl-3-hydroxy-hexa-decanoyl-ACP -> 15-methyl-trans-hexa-dec-2-enoyl-ACP + H2O in the cytoplasm. 15-methyl-3-hydroxy-hexa-decanoyl-ACP hydro-lyase (EC 4.2.1.59), no gene assigned.
- 15-methyl-trans-hexa-dec-2-enoyl-ACP + H+ + NADH -> 15-methyl-hexa-decanoyl-ACP + NAD+ in the cytoplasm. 15-methyl-trans-hexa-dec-2-enoyl-ACPNAD+ oxidoreductase (A-specific) (EC 1.3.1.9), encoded by KPNIH10_RS11250.
- 12-methyl-tridecanoyl-ACP + H+ + Malonyl-[acyl-carrier protein] -> 14-methyl-3-oxo-pentadecanoyl-ACP + acyl carrier protein + CO2 in the cytoplasm. 12-methyl-tridecanoyl-ACPmalonyl-[acyl-carrier-protein] C-acyltransferase (decarboxylating) (EC 2.3.1.41), encoded by KPNIH10_RS10165 and (KPNIH10_RS10185 or KPNIH10_RS13995).
- 14-methyl-3-oxo-pentadecanoyl-ACP + H+ + NADPH <-> 14-methyl-3-hydroxy-pentadecanoyl-ACP + NADP+ in the cytoplasm. 14-methyl-3-oxo-pentadecanoyl-ACPNADP+ oxidoreductase (EC 1.1.1.100), encoded by KPNIH10_RS10175 or KPNIH10_RS13550 or KPNIH10_RS05220 or KPNIH10_RS08615 or KPNIH10_RS07420.
- H+ + Malonyl-[acyl-carrier protein] + Palmitoyl-ACP (n-C16:0ACP) -> 3-Oxooctadecanoyl-[acyl-carrier protein] + acyl carrier protein + CO2 in the cytoplasm. 3-oxoacyl-[acyl-carrier-protein] synthase (n-C18:0) (EC 2.3.1.41), encoded by KPNIH10_RS10165 and (KPNIH10_RS10185 or KPNIH10_RS13995).
- 3-Oxooctadecanoyl-[acyl-carrier protein] + H+ + NADPH <-> (R)-3-Hydroxyoctadecanoyl-[acyl-carrier protein] + NADP+ in the cytoplasm. 3-oxoacyl-[acyl-carrier-protein] reductase (n-C18:0) (EC 1.1.1.100), encoded by KPNIH10_RS13550 or KPNIH10_RS05220 or KPNIH10_RS08615 or KPNIH10_RS07420 or KPNIH10_RS10175.
- (R)-3-Hydroxyoctadecanoyl-[acyl-carrier protein] -> H2O + trans-octadec-2-enoyl-[acyl-carrier protein] in the cytoplasm. 3-hydroxyacyl-[acyl-carrier-protein] dehydratase (n-C18:0) (EC 4.2.1.59), no gene assigned.
- H+ + NADH + trans-octadec-2-enoyl-[acyl-carrier protein] -> NAD+ + Octadecanoyl-ACP (n-C18:0ACP) in the cytoplasm. enoyl-[acyl-carrier-protein] reductase (NADH) (n-C18:0) (EC 1.3.1.9), encoded by KPNIH10_RS11250.
- 2-methylpropionyl-ACP,isobutyryl-ACP + H+ + Malonyl-[acyl-carrier protein] -> 4-methyl-3-oxo-pentanoyl-ACP + acyl carrier protein + CO2 in the cytoplasm. 2-methylpropionyl-ACPmalonyl-[acyl-carrier-protein] C-acyltransferase (decarboxylating) (EC 2.3.1.41), encoded by KPNIH10_RS10165 and (KPNIH10_RS13995 or KPNIH10_RS10185).
- 4-methyl-3-oxo-pentanoyl-ACP + H+ + NADPH <-> 4-methyl-3-hydroxy-pentanoyl-ACP + NADP+ in the cytoplasm. 4-methyl-3-oxo-pentanoyl-ACPNADP+ oxidoreductase (EC 1.1.1.100), encoded by KPNIH10_RS10175 or KPNIH10_RS13550 or KPNIH10_RS05220 or KPNIH10_RS08615 or KPNIH10_RS07420.
- 3-methylbutanoyl-ACP,isovaleryl-ACP + H+ + Malonyl-[acyl-carrier protein] -> 5-methyl-3-oxo-hexanoyl-ACP + acyl carrier protein + CO2 in the cytoplasm. 3-methylbutanoyl-ACPmalonyl-[acyl-carrier-protein] C-acyltransferase (decarboxylating) (EC 2.3.1.41), encoded by KPNIH10_RS10165 and (KPNIH10_RS10185 or KPNIH10_RS13995).
- 5-methyl-3-oxo-hexanoyl-ACP + H+ + NADPH <-> 5-methyl-3-hydroxy-hexanoyl-ACP + NADP+ in the cytoplasm. 5-methyl-3-oxo-hexanoyl-ACPNADP+ oxidoreductase (EC 1.1.1.100), encoded by KPNIH10_RS08615 or KPNIH10_RS05220 or KPNIH10_RS13550 or KPNIH10_RS07420 or KPNIH10_RS10175.
- 5-methyl-3-hydroxy-hexanoyl-ACP -> 5-methyl-trans-hex-2-enoyl-ACP + H2O in the cytoplasm. 5-methyl-3-hydroxy-hexanoyl-ACP hydro-lyase (EC 4.2.1.59), no gene assigned.
- 5-methyl-trans-hex-2-enoyl-ACP + H+ + NADH -> 5-methyl-hexanoyl-ACP + NAD+ in the cytoplasm. 5-methyl-trans-hex-2-enoyl-ACPNAD+ oxidoreductase (A-specific) (EC 1.3.1.9), encoded by KPNIH10_RS11250.
- 5-methyl-hexanoyl-ACP + H+ + Malonyl-[acyl-carrier protein] -> 7-methyl-3-oxo-octanoyl-ACP + acyl carrier protein + CO2 in the cytoplasm. 5-methyl-hexanoyl-ACPmalonyl-[acyl-carrier-protein] C-acyltransferase (decarboxylating) (EC 2.3.1.41), encoded by (KPNIH10_RS13995 or KPNIH10_RS10185) and KPNIH10_RS10165.
- 7-methyl-3-oxo-octanoyl-ACP + H+ + NADPH <-> 7-methyl-3-hydroxy-octanoyl-ACP + NADP+ in the cytoplasm. 7-methyl-3-oxo-octanoyl-ACPNADP+ oxidoreductase (EC 1.1.1.100), encoded by KPNIH10_RS10175 or KPNIH10_RS07420 or KPNIH10_RS13550 or KPNIH10_RS08615 or KPNIH10_RS05220.
- 7-methyl-3-hydroxy-octanoyl-ACP -> 7-methyl-trans-oct-2-enoyl-ACP + H2O in the cytoplasm. 7-methyl-3-hydroxy-octanoyl-ACP hydro-lyase (EC 4.2.1.59), no gene assigned.
- 7-methyl-trans-oct-2-enoyl-ACP + H+ + NADH -> 7-methyl-octanoyl-ACP + NAD+ in the cytoplasm. 7-methyl-trans-oct-2-enoyl-ACPNAD+ oxidoreductase (A-specific) (EC 1.3.1.9), encoded by KPNIH10_RS11250.
- 7-methyl-octanoyl-ACP + H+ + Malonyl-[acyl-carrier protein] -> 9-methyl-3-oxo-decanoyl-ACP + acyl carrier protein + CO2 in the cytoplasm. 7-methyl-octanoyl-ACPmalonyl-[acyl-carrier-protein] C-acyltransferase (decarboxylating) (EC 2.3.1.41), encoded by (KPNIH10_RS10185 or KPNIH10_RS13995) and KPNIH10_RS10165.
- 9-methyl-3-oxo-decanoyl-ACP + H+ + NADPH <-> 9-methyl-3-hydroxy-decanoyl-ACP + NADP+ in the cytoplasm. 9-methyl-3-oxo-decanoyl-ACPNADP+ oxidoreductase (EC 1.1.1.100), encoded by KPNIH10_RS10175 or KPNIH10_RS07420 or KPNIH10_RS08615 or KPNIH10_RS05220 or KPNIH10_RS13550.
- 9-methyl-3-hydroxy-decanoyl-ACP -> 9-methyl-trans-dec-2-enoyl-ACP + H2O in the cytoplasm. 9-methyl-3-hydroxy-decanoyl-ACP hydro-lyase (EC 4.2.1.59), no gene assigned.
- 9-methyl-trans-dec-2-enoyl-ACP + H+ + NADH -> 9-methyl-decanoyl-ACP + NAD+ in the cytoplasm. 9-methyl-trans-dec-2-enoyl-ACPNAD+ oxidoreductase (A-specific) (EC 1.3.1.9), encoded by KPNIH10_RS11250.
- 9-methyl-decanoyl-ACP + H+ + Malonyl-[acyl-carrier protein] -> 11-methyl-3-oxo-dodecanoyl-ACP + acyl carrier protein + CO2 in the cytoplasm. 9-methyl-decanoyl-ACPmalonyl-[acyl-carrier-protein] C-acyltransferase (decarboxylating) (EC 2.3.1.41), encoded by (KPNIH10_RS13995 or KPNIH10_RS10185) and KPNIH10_RS10165.
- 11-methyl-3-oxo-dodecanoyl-ACP + H+ + NADPH <-> 11-methyl-3-hydroxy-dodecanoyl-ACP + NADP+ in the cytoplasm. 11-methyl-3-oxo-dodecanoyl-ACPNADP+ oxidoreductase (EC 1.1.1.100), encoded by KPNIH10_RS07420 or KPNIH10_RS08615 or KPNIH10_RS05220 or KPNIH10_RS13550 or KPNIH10_RS10175.
- 11-methyl-3-hydroxy-dodecanoyl-ACP -> 11-methyl-trans-dodec-2-enoyl-ACP + H2O in the cytoplasm. 11-methyl-3-hydroxy-dodecanoyl-ACP hydro-lyase (EC 4.2.1.59), no gene assigned.
- 11-methyl-trans-dodec-2-enoyl-ACP + H+ + NADH -> 11-methyl-dodecanoyl-ACP + NAD+ in the cytoplasm. 11-methyl-trans-dodec-2-enoyl-ACPNAD+ oxidoreductase (A-specific) (EC 1.3.1.9), encoded by KPNIH10_RS11250.
- 2-methylbutanoyl-ACP,2-methylbutyryl-ACP + H+ + Malonyl-[acyl-carrier protein] -> 4-methyl-3-oxo-hexanoyl-ACP + acyl carrier protein + CO2 in the cytoplasm. 4-methyl-3-oxo-hexanoyl-ACPmalonyl-[acyl-carrier-protein] C-acyltransferase (decarboxylating) (EC 2.3.1.41), encoded by (KPNIH10_RS13995 or KPNIH10_RS10185) and KPNIH10_RS10165.
- 4-methyl-3-oxo-hexanoyl-ACP + H+ + NADPH <-> 4-methyl-3-hydroxy-hexanoyl-ACP + NADP+ in the cytoplasm. 4-methyl-3-oxo-hexanoyl-ACPNADP+ oxidoreductase (EC 1.1.1.100), encoded by KPNIH10_RS13550 or KPNIH10_RS08615 or KPNIH10_RS05220 or KPNIH10_RS07420 or KPNIH10_RS10175.
- 4-methyl-3-hydroxy-hexanoyl-ACP -> 4-methyl-trans-hex-2-enoyl-ACP + H2O in the cytoplasm. 4-methyl-3-hydroxy-hexanoyl-ACP hydro-lyase (EC 4.2.1.59), no gene assigned.
- 4-methyl-trans-hex-2-enoyl-ACP + H+ + NADH -> 4-methyl-hexanoyl-ACP + NAD+ in the cytoplasm. 4-methyl-trans-hex-2-enoyl-ACPNAD+ oxidoreductase (A-specific) (EC 1.3.1.9), encoded by KPNIH10_RS11250.
- 4-methyl-hexanoyl-ACP + H+ + Malonyl-[acyl-carrier protein] -> 6-methyl-3-oxo-octanoyl-ACP + acyl carrier protein + CO2 in the cytoplasm. 4-methyl-hexanoyl-ACPmalonyl-[acyl-carrier-protein] C-acyltransferase (decarboxylating) (EC 2.3.1.41), encoded by KPNIH10_RS10165 and (KPNIH10_RS13995 or KPNIH10_RS10185).
- 6-methyl-3-oxo-octanoyl-ACP + H+ + NADPH <-> 6-methyl-3-hydroxy-octanoyl-ACP + NADP+ in the cytoplasm. 6-methyl-3-oxo-octanoyl-ACPNADP+ oxidoreductase (EC 1.1.1.100), encoded by KPNIH10_RS08615 or KPNIH10_RS05220 or KPNIH10_RS13550 or KPNIH10_RS07420 or KPNIH10_RS10175.
- 6-methyl-3-hydroxy-octanoyl-ACP -> 6-methyl-trans-oct-2-enoyl-ACP + H2O in the cytoplasm. 6-methyl-3-hydroxy-octanoyl-ACP hydro-lyase (EC 4.2.1.59), no gene assigned.
- 6-methyl-trans-oct-2-enoyl-ACP + H+ + NADH -> 6-methyl-octanoyl-ACP + NAD+ in the cytoplasm. 6-methyl-trans-oct-2-enoyl-ACPNAD+ oxidoreductase (A-specific) (EC 1.3.1.9), encoded by KPNIH10_RS11250.
- 6-methyl-octanoyl-ACP + H+ + Malonyl-[acyl-carrier protein] -> 8-methyl-3-oxo-decanoyl-ACP + acyl carrier protein + CO2 in the cytoplasm. 6-methyl-octanoyl-ACPmalonyl-[acyl-carrier-protein] C-acyltransferase (decarboxylating) (EC 2.3.1.41), encoded by KPNIH10_RS10165 and (KPNIH10_RS13995 or KPNIH10_RS10185).
- 8-methyl-3-oxo-decanoyl-ACP + H+ + NADPH <-> 8-methyl-3-hydroxy-decanoyl-ACP + NADP+ in the cytoplasm. 8-methyl-3-oxo-decanoyl-ACPNADP+ oxidoreductase (EC 1.1.1.100), encoded by KPNIH10_RS07420 or KPNIH10_RS13550 or KPNIH10_RS08615 or KPNIH10_RS05220 or KPNIH10_RS10175.
- 8-methyl-3-hydroxy-decanoyl-ACP -> 8-methyl-trans-dec-2-enoyl-ACP + H2O in the cytoplasm. 8-methyl-3-hydroxy-decanoyl-ACP hydro-lyase (EC 4.2.1.59), no gene assigned.
- 8-methyl-trans-dec-2-enoyl-ACP + H+ + NADH -> 8-methyl-decanoyl-ACP + NAD+ in the cytoplasm. 8-methyl-trans-dec-2-enoyl-ACPNAD+ oxidoreductase (A-specific) (EC 1.3.1.9), encoded by KPNIH10_RS11250.
- 8-methyl-decanoyl-ACP + H+ + Malonyl-[acyl-carrier protein] -> 10-methyl-3-oxo-dodecanoyl-ACP + acyl carrier protein + CO2 in the cytoplasm. 8-methyl-decanoyl-ACPmalonyl-[acyl-carrier-protein] C-acyltransferase (decarboxylating) (EC 2.3.1.41), encoded by (KPNIH10_RS13995 or KPNIH10_RS10185) and KPNIH10_RS10165.
- 10-methyl-3-oxo-dodecanoyl-ACP + H+ + NADPH <-> 10-methyl-3-hydroxy-dodecanoyl-ACP + NADP+ in the cytoplasm. 10-methyl-3-oxo-dodecanoyl-ACPNADP+ oxidoreductase (EC 1.1.1.100), encoded by KPNIH10_RS13550 or KPNIH10_RS08615 or KPNIH10_RS05220 or KPNIH10_RS07420 or KPNIH10_RS10175.
- 10-methyl-3-hydroxy-dodecanoyl-ACP -> 10-methyl-trans-dodec-2-enoyl-ACP + H2O in the cytoplasm. 10-methyl-3-hydroxy-dodecanoyl-ACP hydro-lyase (EC 4.2.1.59), no gene assigned.
- 10-methyl-trans-dodec-2-enoyl-ACP + H+ + NADH -> 10-methyl-dodecanoyl-ACP + NAD+ in the cytoplasm. 10-methyl-trans-dodec-2-enoyl-ACPNAD+ oxidoreductase (A-specific) (EC 1.3.1.9), encoded by KPNIH10_RS11250.
- 4-methyl-pentanoyl-ACP + H+ + Malonyl-[acyl-carrier protein] -> 6-methyl-3-oxo-heptanoyl-ACP + acyl carrier protein + CO2 in the cytoplasm. 4-methyl-pentanoyl-ACPmalonyl-[acyl-carrier-protein] C-acyltransferase (decarboxylating) (EC 2.3.1.41), encoded by (KPNIH10_RS13995 or KPNIH10_RS10185) and KPNIH10_RS10165.
- 6-methyl-3-oxo-heptanoyl-ACP + H+ + NADPH <-> 6-methyl-3-hydroxy-heptanoyl-ACP + NADP+ in the cytoplasm. 6-methyl-3-oxo-heptanoyl-ACPNADP+ oxidoreductase (EC 1.1.1.100), encoded by KPNIH10_RS13550 or KPNIH10_RS05220 or KPNIH10_RS08615 or KPNIH10_RS07420 or KPNIH10_RS10175.
- Butyryl-ACP (n-C4:0ACP) + H+ + Malonyl-[acyl-carrier protein] -> 3-Oxohexanoyl-[acyl-carrier protein] + acyl carrier protein + CO2 in the cytoplasm. 3-oxoacyl-[acyl-carrier-protein] synthase (n-C6:0) (EC 2.3.1.41), encoded by (KPNIH10_RS10165 and (KPNIH10_RS10185 or KPNIH10_RS13995)) or KPNIH10_RS19070.
- 3-Oxohexanoyl-[acyl-carrier protein] + H+ + NADPH <-> (R)-3-Hydroxyhexanoyl-[acyl-carrier protein] + NADP+ in the cytoplasm. 3-oxoacyl-[acyl-carrier-protein] reductase (n-C6:0) (EC 1.1.1.100), encoded by KPNIH10_RS07420 or KPNIH10_RS13550 or KPNIH10_RS05220 or KPNIH10_RS08615 or KPNIH10_RS10175.
- (R)-3-Hydroxyhexanoyl-[acyl-carrier protein] -> H2O + trans-Hex-2-enoyl-[acyl-carrier protein] in the cytoplasm. 3-hydroxyacyl-[acyl-carrier-protein] dehydratase (n-C6:0) (EC 4.2.1.59), no gene assigned.
- H+ + NADH + trans-Hex-2-enoyl-[acyl-carrier protein] -> Hexanoyl-ACP (n-C6:0ACP) + NAD+ in the cytoplasm. enoyl-[acyl-carrier-protein] reductase (NADH) (n-C6:0) (EC 1.3.1.9), encoded by KPNIH10_RS11250.
- H+ + Hexanoyl-ACP (n-C6:0ACP) + Malonyl-[acyl-carrier protein] -> 3-Oxooctanoyl-[acyl-carrier protein] + acyl carrier protein + CO2 in the cytoplasm. 3-oxoacyl-[acyl-carrier-protein] synthase (n-C8:0) (EC 2.3.1.41), encoded by ((KPNIH10_RS10185 or KPNIH10_RS13995) and KPNIH10_RS10165) or KPNIH10_RS19070.
- 3-Oxooctanoyl-[acyl-carrier protein] + H+ + NADPH <-> (R)-3-Hydroxyoctanoyl-[acyl-carrier protein] + NADP+ in the cytoplasm. 3-oxoacyl-[acyl-carrier-protein] reductase (n-C8:0) (EC 1.1.1.100), encoded by KPNIH10_RS10175 or KPNIH10_RS07420 or KPNIH10_RS08615 or KPNIH10_RS05220 or KPNIH10_RS13550.
- (R)-3-Hydroxyoctanoyl-[acyl-carrier protein] -> H2O + trans-Oct-2-enoyl-[acyl-carrier protein] in the cytoplasm. 3-hydroxyacyl-[acyl-carrier-protein] dehydratase (n-C8:0) (EC 4.2.1.59), no gene assigned.
- H+ + NADH + trans-Oct-2-enoyl-[acyl-carrier protein] -> NAD+ + Octanoyl-ACP (n-C8:0ACP) in the cytoplasm. enoyl-[acyl-carrier-protein] reductase (NADH) (n-C8:0) (EC 1.3.1.9), encoded by KPNIH10_RS11250.
- 6-methyl-heptanoyl-ACP + H+ + Malonyl-[acyl-carrier protein] -> 8-methyl-3-oxo-nonanoyl-ACP + acyl carrier protein + CO2 in the cytoplasm. 6-methyl-heptanoyl-ACPmalonyl-[acyl-carrier-protein] C-acyltransferase (decarboxylating) (EC 2.3.1.41), encoded by KPNIH10_RS10165 and (KPNIH10_RS10185 or KPNIH10_RS13995).
- 8-methyl-3-oxo-nonanoyl-ACP + H+ + NADPH <-> 8-methyl-3-hydroxy-nonanoyl-ACP + NADP+ in the cytoplasm. 8-methyl-3-oxo-nonanoyl-ACPNADP+ oxidoreductase (EC 1.1.1.100), encoded by KPNIH10_RS05220 or KPNIH10_RS08615 or KPNIH10_RS13550 or KPNIH10_RS07420 or KPNIH10_RS10175.
- 8-methyl-nonanoyl-ACP + H+ + Malonyl-[acyl-carrier protein] -> 10-methyl-3-oxo-undecanoyl-ACP + acyl carrier protein + CO2 in the cytoplasm. 8-methyl-nonanoyl-ACPmalonyl-[acyl-carrier-protein] C-acyltransferase (decarboxylating) (EC 2.3.1.41), encoded by KPNIH10_RS10165 and (KPNIH10_RS13995 or KPNIH10_RS10185).
- 10-methyl-3-oxo-undecanoyl-ACP + H+ + NADPH <-> 10-methyl-3-hydroxy-undecanoyl-ACP + NADP+ in the cytoplasm. 10-methyl-3-oxo-undecanoyl-ACPNADP+ oxidoreductase (EC 1.1.1.100), encoded by KPNIH10_RS10175 or KPNIH10_RS13550 or KPNIH10_RS05220 or KPNIH10_RS08615 or KPNIH10_RS07420.
- Acetyl-ACP + H+ + Malonyl-[acyl-carrier protein] -> acyl carrier protein + Acetoacetyl-ACP + CO2 in the cytoplasm. beta-ketoacyl-ACP synthase (EC 2.3.1.41), encoded by (KPNIH10_RS10165 and (KPNIH10_RS10185 or KPNIH10_RS13995)) or KPNIH10_RS19070.
- Acetoacetyl-ACP + H+ + NADPH <-> (3R)-3-Hydroxyacyl-[acyl-carrier protein] + NADP+ in the cytoplasm. 3-oxoacyl-[acyl-carrier-protein] reductase (n-C4:0) (EC 1.1.1.100), encoded by KPNIH10_RS07420 or KPNIH10_RS05220 or KPNIH10_RS08615 or KPNIH10_RS13550 or KPNIH10_RS10175.
- (3R)-3-Hydroxyacyl-[acyl-carrier protein] -> But-2-enoyl-[acyl-carrier protein] + H2O in the cytoplasm. 3-hydroxyacyl-[acyl-carrier-protein] dehydratase (n-C4:0) (EC 4.2.1.59), no gene assigned.
- But-2-enoyl-[acyl-carrier protein] + H+ + NADH -> Butyryl-ACP (n-C4:0ACP) + NAD+ in the cytoplasm. enoyl-[acyl-carrier-protein] reductase (NADH) (n-C4:0) (EC 1.3.1.9), encoded by KPNIH10_RS11250.
- 12-methyl-trans-tridec-2-enoyl-ACP + H+ + NADH -> 12-methyl-tridecanoyl-ACP + NAD+ in the cytoplasm. 12-methyl-trans-tridec-2-enoyl-ACPNAD+ oxidoreductase (A-specific) (EC 1.3.1.9), encoded by KPNIH10_RS11250.
- 14-methyl-trans-pentadec-2-enoyl-ACP + H+ + NADH -> 14-methyl-pentadecanoyl-ACP + NAD+ in the cytoplasm. 14-methyl-trans-pentadec-2-enoyl-ACPNAD+ oxidoreductase (A-specific) (EC 1.3.1.9), encoded by KPNIH10_RS11250.
- H+ + NADH + trans-Hexadec-2-enoyl-[acyl-carrier protein] -> NAD+ + Palmitoyl-ACP (n-C16:0ACP) in the cytoplasm. enoyl-[acyl-carrier-protein] reductase (NADH) (n-C16:0) (EC 1.3.1.9), encoded by KPNIH10_RS11250.
- 4-methyl-trans-pent-2-enoyl-ACP + H+ + NADH -> 4-methyl-pentanoyl-ACP + NAD+ in the cytoplasm. 4-methyl-trans-pent-2-enoyl-ACPNAD+ oxidoreductase (A-specific) (EC 1.3.1.9), encoded by KPNIH10_RS11250.
- 6-methyl-trans-hept-2-enoyl-ACP + H+ + NADH -> 6-methyl-heptanoyl-ACP + NAD+ in the cytoplasm. 6-methyl-trans-hept-2-enoyl-ACPNAD+ oxidoreductase (A-specific) (EC 1.3.1.9), encoded by KPNIH10_RS11250.
- 8-methyl-trans-non-2-enoyl-ACP + H+ + NADH -> 8-methyl-nonanoyl-ACP + NAD+ in the cytoplasm. 8-methyl-trans-non-2-enoyl-ACPNAD+ oxidoreductase (A-specific) (EC 1.3.1.9), encoded by KPNIH10_RS11250.
- 2-Methylprop-2-enoyl-CoA + H2O -> (S)-3-Hydroxyisobutyryl-CoA in the cytoplasm. 3-hydroxyacyl-CoA dehydratase (3-hydroxyisobutyryl-CoA) (EC 4.2.1.17), encoded by KPNIH10_RS19120 or KPNIH10_RS01010.
- 2-methylcrotonoyl-CoA(4-) + H2O <-> (2S,3S)-3-hydroxy-2-methylbutanoyl-CoA(4-) in the cytoplasm. 2-Methylprop-2-enoyl-CoA (2-Methylbut-2-enoyl-CoA) (EC 4.2.1.17), encoded by KPNIH10_RS01010 or KPNIH10_RS19120.
- (2S,3S)-3-hydroxy-2-methylbutanoyl-CoA(4-) + NAD+ <-> 2-methylacetoacetyl-CoA(4-) + H+ + NADH in the cytoplasm. 3-hydroxyacyl-CoA dehydrogenase (2-Methylacetoacetyl-CoA) (EC 1.1.1.35), encoded by (unknown gene and (KPNIH10_RS15460 or WP_071526697.1 or KPNIH10_RS19120 or KPNIH10_RS01010)) or KPNIH10_RS01010 or WP_071526697.1 or KPNIH10_RS19120 or KPNIH10_RS15460.
- ATP + CoA + tetradecanoate (n-C14:0) -> AMP + Diphosphate + Tetradecanoyl-CoA (n-C14:0CoA) in the cytoplasm. Fatty-Acid- Coenzyme A Ligase (Tetradecanoate) (EC 6.2.1.3), encoded by WP_002910904.1 or WP_004150815.1 or KPNIH10_RS16920.
- FAD + Tetradecanoyl-CoA (n-C14:0CoA) <-> FADH2 + trans-Tetradec-2-enoyl-CoA in the cytoplasm. acyl-CoA dehydrogenase (tetradecanoyl-CoA) (EC 1.3.3.6, 1.3.8.7, 1.3.8.8), encoded by WP_004151338.1 or KPNIH10_RS05905 or KPNIH10_RS05895.
- (S)-3-Hydroxytetradecanoyl-CoA <-> H2O + trans-Tetradec-2-enoyl-CoA in the cytoplasm. 3-hydroxyacyl-CoA dehydratase (3-hydroxytetradecanoyl-CoA) (EC 4.2.1.17), encoded by KPNIH10_RS01010 or KPNIH10_RS19120.
- ATP + CoA + Hexadecanoate (n-C16:0) -> AMP + Palmitoyl-CoA (n-C16:0CoA) + Diphosphate in the cytoplasm. C160 Fatty Acid Activation (EC 6.2.1.3), encoded by WP_002910904.1 or KPNIH10_RS16920 or WP_004150815.1.
- FAD + Palmitoyl-CoA (n-C16:0CoA) <-> FADH2 + trans-Hexadec-2-enoyl-CoA in the cytoplasm. acyl-CoA dehydrogenase (hexadecanoyl-CoA) (EC 1.3.3.6, 1.3.8.7, 1.3.8.8), encoded by WP_004151338.1 or KPNIH10_RS05905 or KPNIH10_RS05895.
- (S)-3-Hydroxyhexadecanoyl-CoA <-> H2O + trans-Hexadec-2-enoyl-CoA in the cytoplasm. 3-hydroxyacyl-CoA dehydratase (3-hydroxyhexadecanoyl-CoA) (EC 4.2.1.17), encoded by KPNIH10_RS19120 or KPNIH10_RS01010.
- ATP + CoA + Hexadecenoate (n-C16:1) <-> AMP + Hexadecenoyl-CoA (n-C16:1CoA) + Diphosphate in the cytoplasm. Fatty-Acid- Coenzyme A Ligase (Hexadecenoate), encoded by WP_002910904.1 or KPNIH10_RS16920 or WP_004150815.1.
- ATP + CoA + octadecanoate (n-C18:0) -> AMP + Diphosphate + Stearoyl-CoA (n-C18:0CoA) in the cytoplasm. C180 Fatty Acid Activation (EC 6.2.1.3), encoded by WP_004150815.1 or KPNIH10_RS16920 or WP_002910904.1.
- ATP + CoA + octadecenoate (n-C18:1) -> AMP + Octadecenoyl-CoA (n-C18:1CoA) + Diphosphate in the cytoplasm. C181 Fatty Acid Activation (EC 6.2.1.3), encoded by KPNIH10_RS16920 or WP_004150815.1 or WP_002910904.1.
- ATP + CoA + Fatty acid (Anteiso-C15:0) <-> fa4coa,Anteiso-C15:0 CoA Anteisopentadecanoyl-CoA + AMP + Diphosphate in the cytoplasm. fatty-acid--CoA ligase (ANTEISO15) (EC 6.2.1.3), encoded by KPNIH10_RS16920 or WP_004150815.1 or WP_002910904.1.
- ATP + CoA + Fatty acid (Anteiso-C17:0) <-> fa12coa,Anteiso-C17:0 CoA Anteisoheptadecanoyl-CoA + AMP + Diphosphate in the cytoplasm. fatty-acid--CoA ligase (ANTEISO17) (EC 6.2.1.3), encoded by KPNIH10_RS16920 or WP_004150815.1 or WP_002910904.1.
- ATP + CoA + Fatty acid (Iso-C14:0) <-> AMP + fa1coa,Iso-C14:0 CoA Isotetradecanoyl-CoA + Diphosphate in the cytoplasm. fatty-acid--CoA ligase (ISO14) (EC 6.2.1.3), encoded by WP_002910904.1 or WP_004150815.1 or KPNIH10_RS16920.
- ATP + CoA + Fatty acid (Iso-C15:0) <-> AMP + fa3coa,Iso-C15:0 CoA Isopentadecanoyl-CoA + Diphosphate in the cytoplasm. fatty-acid--CoA ligase (ISO15) (EC 6.2.1.3), encoded by WP_002910904.1 or WP_004150815.1 or KPNIH10_RS16920.
- ATP + CoA + Fatty acid (iso-C16:0) <-> AMP + fa6coa,Iso-C16:0 CoA Isohexadecanoyl-CoA + Diphosphate in the cytoplasm. fatty-acid--CoA ligase (ISO16) (EC 6.2.1.3), encoded by WP_002910904.1 or WP_004150815.1 or KPNIH10_RS16920.
- ATP + CoA + Fatty acid (Iso-C17:0) <-> AMP + fa11coa, Iso-C17:0 CoA Isoheptadecanoyl-CoA + Diphosphate in the cytoplasm. fatty-acid--CoA ligase (ISO17) (EC 6.2.1.3), encoded by WP_002910904.1 or WP_004150815.1 or KPNIH10_RS16920.
- Acetoacetyl-CoA + H+ + NADH <-> (S)-3-hydroxybutanoyl-CoA(4-) + NAD+ in the cytoplasm. 3-hydroxyacyl-CoA dehydrogenase (acetoacetyl-CoA) (EC 1.1.1.35), encoded by (unknown gene and (KPNIH10_RS15460 or WP_071526697.1 or KPNIH10_RS19120 or KPNIH10_RS01010)) or KPNIH10_RS19120 or WP_071526697.1 or KPNIH10_RS01010 or KPNIH10_RS15460.
- (S)-3-hydroxybutanoyl-CoA(4-) <-> crotonoyl-CoA(4-) + H2O in the cytoplasm. 3-hydroxyacyl-CoA dehydratase (3-hydroxybutanoyl-CoA) (EC 4.2.1.17), encoded by KPNIH10_RS19120 or KPNIH10_RS01010.
- 3-Oxohexanoyl-CoA + H+ + NADH <-> (S)-3-Hydroxyhexanoyl-CoA + NAD+ in the cytoplasm. 3-hydroxyacyl-CoA dehydrogenase (3-oxohexanoyl-CoA) (EC 1.1.1.35), encoded by ((KPNIH10_RS15460 or KPNIH10_RS01010 or KPNIH10_RS19120 or WP_071526697.1) and unknown gene) or KPNIH10_RS01010 or KPNIH10_RS19120 or WP_071526697.1 or KPNIH10_RS15460.
- 3-Oxooctanoyl-CoA + H+ + NADH <-> (S)-3-Hydroxyoctanoyl-CoA + NAD+ in the cytoplasm. 3-hydroxyacyl-CoA dehydrogenase (3-oxooctanoyl-CoA) (EC 1.1.1.35), encoded by ((KPNIH10_RS15460 or KPNIH10_RS01010 or WP_071526697.1 or KPNIH10_RS19120) and unknown gene) or KPNIH10_RS19120 or WP_071526697.1 or KPNIH10_RS01010 or KPNIH10_RS15460.
- 3-Oxodecanoyl-CoA + H+ + NADH <-> (S)-3-Hydroxydecanoyl-CoA + NAD+ in the cytoplasm. 3-hydroxyacyl-CoA dehydrogenase (3-oxodecanoyl-CoA) (EC 1.1.1.35), encoded by ((KPNIH10_RS19120 or WP_071526697.1 or KPNIH10_RS01010 or KPNIH10_RS15460) and unknown gene) or KPNIH10_RS15460 or WP_071526697.1 or KPNIH10_RS19120 or KPNIH10_RS01010.
- 3-Oxododecanoyl-CoA + H+ + NADH <-> (S)-3-Hydroxydodecanoyl-CoA + NAD+ in the cytoplasm. 3-hydroxyacyl-CoA dehydrogenase (3-oxododecanoyl-CoA) (EC 1.1.1.35), encoded by (unknown gene and (KPNIH10_RS19120 or WP_071526697.1 or KPNIH10_RS01010 or KPNIH10_RS15460)) or KPNIH10_RS01010 or WP_071526697.1 or KPNIH10_RS19120 or KPNIH10_RS15460.
- 3-Oxotetradecanoyl-CoA + H+ + NADH <-> (S)-3-Hydroxytetradecanoyl-CoA + NAD+ in the cytoplasm. 3-hydroxyacyl-CoA dehydrogenase (3-oxotetradecanoyl-CoA) (EC 1.1.1.35), encoded by (unknown gene and (KPNIH10_RS01010 or KPNIH10_RS19120 or WP_071526697.1 or KPNIH10_RS15460)) or KPNIH10_RS01010 or KPNIH10_RS19120 or WP_071526697.1 or KPNIH10_RS15460.
- 3-oxopalmitoyl-CoA(4-) + H+ + NADH <-> (S)-3-Hydroxyhexadecanoyl-CoA + NAD+ in the cytoplasm. 3-hydroxyacyl-CoA dehydrogenase (3-oxohexadecanoyl-CoA) (EC 1.1.1.35), encoded by (unknown gene and (KPNIH10_RS01010 or KPNIH10_RS19120 or WP_071526697.1 or KPNIH10_RS15460)) or KPNIH10_RS01010 or KPNIH10_RS19120 or WP_071526697.1 or KPNIH10_RS15460.
- (3S)-3-Hydroxyadipyl-CoA + NAD+ -> H+ + NADH + 3-Oxoadipyl-CoA in the cytoplasm. 3-hydroxyadipyl-CoA dehydrogenase (NADH) (EC 1.1.1.35), encoded by (unknown gene and (KPNIH10_RS01010 or WP_071526697.1 or KPNIH10_RS19120 or KPNIH10_RS15460)) or KPNIH10_RS19120 or WP_071526697.1 or KPNIH10_RS01010 or KPNIH10_RS15460.
- docosanoylcoa + H2O <-> CoA + Behenic acid + H+ in the cytoplasm. Palmitoyl Coenzyme A Hydrolase, encoded by WP_004151123.1 or KPNIH10_RS18435.
- H2O + tetracosanoyl-CoA (n-C24:0CoA) <-> CoA + H+ + lignocerate in the cytoplasm. Palmitoyl Coenzyme A Hydrolase (EC 3.1.2.2), encoded by KPNIH10_RS18435 or WP_004151123.1.
- H2O + nervonyl coenzyme A <-> CoA + H+ + nervonate in the cytoplasm. RE3237, encoded by WP_004151123.1 or KPNIH10_RS18435.
- 11-cis-eicosenoyl-CoA + H2O <-> Eicosenoic acid + CoA + H+ in the cytoplasm. RE3238, encoded by WP_004151123.1 or KPNIH10_RS18435.
- cis-13-docosenoyl-CoA + H2O <-> CoA + docosenoic acid (C22:1) + H+ in the cytoplasm. RE3239, encoded by KPNIH10_RS18435 or WP_004151123.1.